Pathway: Fructose and mannose metabolism - Bacillus subtilis subsp. subtilis BSP1
KEGG pathway bsl00051
Organism: Bacillus subtilis subsp. subtilis BSP1 (Prokaryotes > Bacteria > Bacilli > Bacillus)
Projected from a reference pathway through KEGG orthologs, so not all of it need apply to this organism.
Class: Metabolism > Carbohydrate metabolism

## Reactions
* D-Fructose 6-phosphate <=> D-Mannose 6-phosphate. D-Mannose 6-phosphate <=> D-Fructose 6-phosphate (R00772, EC 5.3.1.8). Catalysed by mannose-6-phosphate isomerase: A7A1_0034, A7A1_1138, A7A1_1391.
* D-Fructose => D-Fructose 6-phosphate. ATP + D-Fructose <=> ADP + D-Fructose 6-phosphate (R00760, EC 2.7.1.4). Catalysed by fructokinase: A7A1_0007, A7A1_1390.
* D-Fructose 6-phosphate => D-Fructose 1,6-bisphosphate. ATP + D-Fructose 6-phosphate <=> ADP + D-Fructose 1,6-bisphosphate (R00756, EC 2.7.1.11). Catalysed by 6-phosphofructokinase 1: A7A1_0762.
* D-Fructose 1,6-bisphosphate => D-Fructose 6-phosphate. D-Fructose 1,6-bisphosphate + H2O <=> D-Fructose 6-phosphate + Orthophosphate (R00762, EC 3.1.3.11). Catalysed by fructose-1,6-bisphosphatase II: A7A1_2733.
* D-Fructose 1,6-bisphosphate <=> D-Glyceraldehyde 3-phosphate. D-Fructose 1,6-bisphosphate <=> Glycerone phosphate + D-Glyceraldehyde 3-phosphate (R01068, EC 4.1.2.13). Catalysed by fructose-bisphosphate aldolase, class II: A7A1_2730.
* D-Glyceraldehyde 3-phosphate <=> Glycerone phosphate (R01015, EC 5.3.1.1). Catalysed by triosephosphate isomerase (TIM): A7A1_2611.
* D-Fructose 1-phosphate <=> Glycerone phosphate + D-Glyceraldehyde (R02568, EC 4.1.2.13). Catalysed by fructose-bisphosphate aldolase, class II: A7A1_2730.
* D-Fructose 1-phosphate => D-Fructose 1,6-bisphosphate. ATP + D-Fructose 1-phosphate <=> ADP + D-Fructose 1,6-bisphosphate (R13203, EC 2.7.1.56). Catalysed by 1-phosphofructokinase: A7A1_2373.
* D-Fructose => D-Fructose 1-phosphate. Protein N(pi)-phospho-L-histidine + D-Fructose <=> Protein histidine + D-Fructose 1-phosphate (R03232, EC 2.7.1.202). Catalysed by fructose PTS system EIIBC or EIIC component: A7A1_2374; fructose PTS system EIID component: A7A1_0345; fructose PTS system EIIA component: A7A1_0348; fructose PTS system EIIB component: A7A1_0347; fructose PTS system EIIC component: A7A1_0346.
* D-Mannose => D-Mannose 6-phosphate. Protein N(pi)-phospho-L-histidine + D-Mannose <=> Protein histidine + D-Mannose 6-phosphate (R02630, EC 2.7.1.191). Catalysed by mannose PTS system EIIBCA component: A7A1_0033.
* 1,4-beta-D-Mannan => D-Mannose. 1,4-beta-D-Mannan + (n-1) H2O <=> n D-Mannose (R01332, EC 3.2.1.78). Catalysed by mannan endo-1,4-beta-mannosidase: A7A1_0849, A7A1_1392, A7A1_2761.
* Fructan => D-Fructose. Fructan(n+1) + H2O <=> D-Fructose + Fructan(n) (R00879, EC 3.2.1.80). Catalysed by fructan beta-fructosidase: A7A1_0344.
* L-Rhamnose <=> L-Rhamnulose (R02437, EC 5.3.1.14). Catalysed by L-rhamnose isomerase: A7A1_2229.
* L-Rhamnulose => L-Rhamnulose 1-phosphate. ATP + L-Rhamnulose <=> ADP + L-Rhamnulose 1-phosphate (R03014, EC 2.7.1.5). Catalysed by rhamnulokinase: A7A1_2231.
* D-Sorbitol <=> D-Fructose. D-Sorbitol + NAD+ <=> D-Fructose + NADH + H+ (R00875, EC 1.1.1.14). Catalysed by L-iditol 2-dehydrogenase: A7A1_0005.
* alpha-D-Glucose <=> D-Fructose (R00878, EC 5.3.1.5). Catalysed by xylose isomerase: A7A1_3320.
* D-Allose 6-phosphate <=> D-Allulose 6-phosphate (R09030, EC 5.3.1.6). Catalysed by ribose 5-phosphate isomerase B: A7A1_1019.
* D-Mannitol 1-phosphate <=> D-Fructose 6-phosphate. D-Mannitol 1-phosphate + NAD+ <=> D-Fructose 6-phosphate + NADH + H+ (R00758, EC 1.1.1.17). Catalysed by mannitol-1-phosphate 5-dehydrogenase: A7A1_3079.
* Mannitol => D-Mannitol 1-phosphate. Protein N(pi)-phospho-L-histidine + Mannitol <=> Protein histidine + D-Mannitol 1-phosphate (R02704, EC 2.7.1.197). Catalysed by mannitol PTS system EIICBA or EIICB component: A7A1_3080.
